Riboflavin metabolism in Atopobium parvulum (metagenomic species pangenome msp_1191c)
Subsystem of Gut microbiome atlas model msp_1191c, a genome-scale metabolic model of Atopobium parvulum (metagenomic species pangenome msp_1191c). It holds 4 reactions.
The model file names no subsystems; reactions are grouped by the subsystem or pathway that their identifiers have in BiGG, VMH, KEGG or MetaCyc, so a group may be only a fragment of its pathway.

reaction | equation | compartment | EC | gene rule | PMID
rxn05039: pyrimidine phosphatase | H2O + 5-Amino-6--5-phosphoribitylaminouracil → Phosphate + H+ + 4--1-D-Ribitylamino-5-aminouracil | cytosol | 3.1.3.- | - | -
rxn00122: ATP:FMN adenylyltransferase | ATP + FMN → PPi + FAD | cytosol | 2.7.7.2 | - | -
rxn00391: Riboflavin-5-phosphate phosphohydrolase (acid optimum) | H2O + FMN → Phosphate + H+ + Riboflavin | cytosol | 3.1.3.2 | - | -
rxn00392: ATP:riboflavin 5'-phosphotransferase | ATP + Riboflavin → ADP + FMN | cytosol | 2.7.1.26 | - | -